Organism: Rattus norvegicus
Category: Metabolic

Description
A triglyceride (TG, triacylglycerol, TAG, or triacylglyceride) is an ester derived from glycerol and three fatty acids. Triglycerides are the main constituents of body fat in humans and other animals, as well as vegetable fat. They are also present in the blood to enable the bidirectional transference of adipose fat and blood glucose from the liver, and are a major component of human skin oils (Wikipedia). De novo biosynthesis of triglycerides is also known as the phosphatidic acid pathway, and it is mainly associated with the liver and adipose tissue. All membrane-localized enzymes are coloured dark green in the image. First, dihydroxyacetone phosphate (or glycerone phosphate) from glycolysis is used by the cytosolic enzyme glycerol-3-phosphate dehydrogenase [NAD(+)] to synthesize sn-glycerol 3-phosphate. Second, the mitochondrial outer membrane enzyme glycerol-3-phosphate acyltransferase esterifies an acyl-group to the sn-1 position of sn-glycerol 3-phosphate to form 1-acyl-sn-glycerol 3-phosphate (lysophosphatidic acid or LPA). The next three steps are localized to the endoplasmic reticulum membrane. The enzyme 1-acyl-sn-glycerol-3-phosphate acyltransferase converts LPA into phosphatidic acid (1,2-diacyl-sn-glycerol 3-phosphate) by esterifying an acyl-group to the sn-2 position of the glycerol backbone. Next, magnesium-dependent phosphatidate phosphatase catalyzes the conversion of phosphatidic acid into diacylglycerol. Last, the enzyme diacylglycerol O-acyltransferase synthesizes triacylglycerol from diacylglycerol and a fatty acyl-CoA.

Steps
1. NADH + Dihydroxyacetone phosphate + Hydrogen Ion => NAD + Glycerol 3-phosphate; catalyst: Glycerol-3-phosphate dehydrogenase [NAD(+)], cytoplasmic (Gpd1l)
2. Docosadienoyl-CoA + Glycerol 3-phosphate => Coenzyme A + LPA(22:2(13Z,16Z)/0:0); catalyst: Glycerol-3-phosphate acyltransferase 2, mitochondrial (Gpat2)
3. Transport: LPA(22:2(13Z,16Z)/0:0) [Mitochondrial Outer Membrane] => LPA(22:2(13Z,16Z)/0:0) [Endoplasmic Reticulum Membrane]
4. Nervonoyl-CoA + LPA(22:2(13Z,16Z)/0:0) => Coenzyme A + PA(22:2(13Z,16Z)/24:1(15Z)); catalyst: 1-acylglycerol-3-phosphate O-acyltransferase 1
5. Water + PA(22:2(13Z,16Z)/24:1(15Z)) => DG(22:2(13Z,16Z)/24:1(15Z)/0:0) + Phosphate; catalyst: Lipin 2
6. Nervonoyl-CoA + DG(22:2(13Z,16Z)/24:1(15Z)/0:0) => Coenzyme A + TG(22:2(13Z,16Z)/24:1(15Z)/24:1(15Z)); catalyst: Diacylglycerol O-acyltransferase (Dgat1)

Linked pathways
Glycolysis via Dihydroxyacetone phosphate

Proteins
Glycerol-3-phosphate dehydrogenase [NAD(+)] (Gpd1l, D3ZAP9); Glycerol-3-phosphate acyltransferase 2, mitochondrial (Gpat2, D3ZI76); 1-acylglycerol-3-phosphate O-acyltransferase 1; Lipin 2; Diacylglycerol O-acyltransferase 1 (Dgat1, Q9ERM3)

Metabolites
Coenzyme A; DG(22:2(13Z,16Z)/24:1(15Z)/0:0); Dihydroxyacetone phosphate; Docosadienoyl-CoA; Glycerol 3-phosphate; Hydrogen Ion; LPA(22:2(13Z,16Z)/0:0); NAD; NADH; Nervonoyl-CoA; PA(22:2(13Z,16Z)/24:1(15Z)); Phosphate; TG(22:2(13Z,16Z)/24:1(15Z)/24:1(15Z)); Water

Pathway: De Novo Triacylglycerol Biosynthesis TG(22:2(13Z,16Z)/24:1(15Z)/24:1(15Z)) (SMP0092368, PW093389)